Pathway: Metabolic pathways - Vreelandella neptunia ATCC BAA-805 (part 4 of 9)
KEGG pathway hnp01100
Organism: Vreelandella neptunia ATCC BAA-805 (Prokaryotes > Bacteria > other Gammaproteobacteria > Vreelandella)
The steps and any description are KEGG's general ones. This genome's genes are matched to them by orthology.

## Leucine biosynthesis, 2-oxoisovalerate => 2-oxoisocaproate (module M00432, complete in this genome)
1. 3-Methyl-2-oxobutanoic acid + Acetyl-CoA <=> alpha-Isopropylmalate. alpha-Isopropylmalate + CoA <=> Acetyl-CoA + 3-Methyl-2-oxobutanoic acid + H2O (R01213, EC 2.3.3.13). Catalysed by 2-isopropylmalate synthase: leuA (SR894_07035), SR894_15210.
2. alpha-Isopropylmalate => (2R,3S)-3-Isopropylmalate. alpha-Isopropylmalate <=> 2-Isopropylmaleate + H2O (R03968, EC 4.2.1.33). Catalysed by 3-isopropylmalate/(R)-2-methylmalate dehydratase large subunit: leuC (SR894_02420), leuC (SR894_09070); 3-isopropylmalate/(R)-2-methylmalate dehydratase small subunit: leuD (SR894_02425), leuD (SR894_09075). Then: (2R,3S)-3-Isopropylmalate <=> 2-Isopropylmaleate + H2O (R04001, EC 4.2.1.33). Catalysed by 3-isopropylmalate/(R)-2-methylmalate dehydratase large subunit: leuC; 3-isopropylmalate/(R)-2-methylmalate dehydratase small subunit: leuD.
3. (2R,3S)-3-Isopropylmalate <=> 4-Methyl-2-oxopentanoate. (2R,3S)-3-Isopropylmalate + NAD+ <=> (2S)-2-Isopropyl-3-oxosuccinate + NADH + H+ (R04426, EC 1.1.1.85). Catalysed by 3-isopropylmalate dehydrogenase: leuB (SR894_09080). Then: 4-Methyl-2-oxopentanoate + CO2 <=> (2S)-2-Isopropyl-3-oxosuccinate (R01652). Non-enzymatic.

## Fatty acid biosynthesis, initiation (module M00082, complete in this genome)
1. Acetyl-CoA <=> Malonyl-CoA. ATP + Acetyl-CoA + HCO3- <=> ADP + Orthophosphate + Malonyl-CoA (R00742, EC 6.4.1.2). Catalysed by acetyl-CoA carboxylase, biotin carboxylase subunit: accC (SR894_08940); acetyl-CoA carboxylase carboxyl transferase subunit alpha: accA (SR894_02140); acetyl-CoA carboxylase carboxyl transferase subunit beta: accD (SR894_09115); acetyl-CoA carboxylase biotin carboxyl carrier protein: accB (SR894_08945).
2. Malonyl-CoA <=> Malonyl-[acyl-carrier protein]. Malonyl-CoA + Acyl-carrier protein <=> CoA + Malonyl-[acyl-carrier protein] (R01626, EC 2.3.1.39). Catalysed by [acyl-carrier-protein] S-malonyltransferase: fabD (SR894_07675).
3. From the substrate of step 1: Acetyl-CoA <=> Acetyl-[acyl-carrier protein]. Reaction R01624. No gene is listed for this step.
4. Acetyl-[acyl-carrier protein] + Malonyl-[acyl-carrier protein] <=> Acetoacetyl-[acp]. Reaction R04355 (fabB, fabF), as in step 1 of module M00083.
  Alternative to steps 3-4: Acetyl-CoA + Malonyl-[acyl-carrier protein] <=> Acetoacetyl-[acp]. Acetyl-CoA + Malonyl-[acyl-carrier protein] <=> Acetoacetyl-[acp] + CoA + CO2 (R10707, EC 2.3.1.180). Catalysed by 3-oxoacyl-[acyl-carrier-protein] synthase III: SR894_04830; acetoacetyl-[acyl-carrier protein] synthase: SR894_16310.

## dTDP-L-Rha biosynthesis, Glc-1P => dTDP-L-Rha (module M00793, complete in this genome)
1. D-Glucose 1-phosphate <=> dTDP-glucose. dTTP + D-Glucose 1-phosphate <=> Diphosphate + dTDP-glucose (R02328, EC 2.7.7.24). Catalysed by glucose-1-phosphate thymidylyltransferase: rfbA (SR894_06140).
2. dTDP-glucose <=> dTDP-4-oxo-6-deoxy-D-glucose. dTDP-glucose <=> dTDP-4-oxo-6-deoxy-D-glucose + H2O (R06513, EC 4.2.1.46). Catalysed by dTDP-glucose 4,6-dehydratase: rfbB (SR894_06130).
3. dTDP-4-oxo-6-deoxy-D-glucose <=> dTDP-4-dehydro-beta-L-rhamnose (R06514, EC 5.1.3.13). Catalysed by dTDP-4-dehydrorhamnose 3,5-epimerase: rfbC (SR894_06145).
4. dTDP-4-dehydro-beta-L-rhamnose <=> dTDP-L-rhamnose. dTDP-L-rhamnose + NADP+ <=> dTDP-4-dehydro-beta-L-rhamnose + NADPH + H+ (R02777, EC 1.1.1.133). Catalysed by dTDP-4-dehydrorhamnose reductase: SR894_00360, rfbD (SR894_06135).

## Lipoic acid biosynthesis, plants and bacteria, octanoyl-ACP => dihydrolipoyl-E2/H (module M00881, complete in this genome)
1. Octanoyl-[acp] <=> [Lipoyl-carrier protein E2]-N6-octanoyl-L-lysine. Octanoyl-[acp] + Lipoyl-carrier protein E2 <=> [Lipoyl-carrier protein E2]-N6-octanoyl-L-lysine + Acyl-carrier protein (R12427, EC 2.3.1.181). Catalysed by lipoyl(octanoyl) transferase: lipB (SR894_11305).
2. [Lipoyl-carrier protein E2]-N6-octanoyl-L-lysine <=> Enzyme N6-(dihydrolipoyl)lysine. [Lipoyl-carrier protein E2]-N6-octanoyl-L-lysine + [Fe-S] cluster scaffold protein carrying a [4Fe-4S]2+ cluster + 2 S-Adenosyl-L-methionine + 2 Reduced [2Fe-2S] ferredoxin + 8 H+ <=> Enzyme N6-(dihydrolipoyl)lysine + [Fe-S] cluster scaffold protein + 2 Hydrogen sulfide + 4 Fe2+ + 2 L-Methionine + 2 5'-Deoxyadenosine + 2 Oxidized [2Fe-2S] ferredoxin (R12423, EC 2.8.1.8). Catalysed by lipoyl synthase: lipA (SR894_11300).
3. From the substrate of step 1: Octanoyl-[acp] <=> [Glycine cleavage system H]-N6-octanoyl-L-lysine. Octanoyl-[acp] + Glycine cleavage system H <=> [Glycine cleavage system H]-N6-octanoyl-L-lysine + Acyl-carrier protein (R12428, EC 2.3.1.181). Catalysed by lipoyl(octanoyl) transferase: lipB.
4. [Glycine cleavage system H]-N6-octanoyl-L-lysine <=> Dihydrolipoylprotein. [Glycine cleavage system H]-N6-octanoyl-L-lysine + [Fe-S] cluster scaffold protein carrying a [4Fe-4S]2+ cluster + 2 S-Adenosyl-L-methionine + 2 Reduced [2Fe-2S] ferredoxin + 8 H+ <=> Dihydrolipoylprotein + [Fe-S] cluster scaffold protein + 2 Hydrogen sulfide + 4 Fe2+ + 2 L-Methionine + 2 5'-Deoxyadenosine + 2 Oxidized [2Fe-2S] ferredoxin (R12424, EC 2.8.1.8). Catalysed by lipoyl synthase: lipA.

## Hydroxyproline degradation, trans-4-hydroxy-L-proline => 2-oxoglutarate (module M00948, complete in this genome)
1. Hydroxyproline <=> cis-4-Hydroxy-D-proline (R03296, EC 5.1.1.8). Catalysed by 4-hydroxyproline epimerase: SR894_14690.
2. cis-4-Hydroxy-D-proline <=> 1-Pyrroline-4-hydroxy-2-carboxylate. cis-4-Hydroxy-D-proline + Acceptor <=> 1-Pyrroline-4-hydroxy-2-carboxylate + Reduced acceptor (R11428, EC 1.5.99.-). Catalysed by D-hydroxyproline dehydrogenase: SR894_14700.
3. 1-Pyrroline-4-hydroxy-2-carboxylate <=> 2,5-Dioxopentanoate. 1-Pyrroline-4-hydroxy-2-carboxylate + H2O <=> 2,5-Dioxopentanoate + Ammonia (R02280, EC 3.5.4.22). Catalysed by 1-pyrroline-4-hydroxy-2-carboxylate deaminase: SR894_14695.
4. 2,5-Dioxopentanoate <=> 2-Oxoglutarate. 2,5-Dioxopentanoate + NADP+ + H2O <=> 2-Oxoglutarate + NADPH + H+ (R00264, EC 1.2.1.26, 1.2.1.3). Catalysed by aldehyde dehydrogenase (NAD+): SR894_18590, SR894_22095; 2,5-dioxopentanoate dehydrogenase: SR894_04330, SR894_17610.

## Guanine ribonucleotide degradation, GMP => Urate (module M00959, complete in this genome)
1. GMP <=> Guanosine. GMP + H2O <=> Guanosine + Orthophosphate (R01227, EC 3.1.3.5, 3.1.3.-). Catalysed by 5'/3'-nucleotidase: surE; GMP/IMP 5'-nucleotidase: yrfG.
2. Guanosine <=> Guanine. Guanosine + Orthophosphate <=> Guanine + alpha-D-Ribose 1-phosphate (R02147, EC 2.4.2.1). Catalysed by purine-nucleoside phosphorylase: deoD; purine-nucleoside/S-methyl-5'-thioadenosine phosphorylase / adenosine deaminase: pgeF.
3. Guanine <=> Xanthine. Guanine + H2O <=> Xanthine + Ammonia (R01676, EC 3.5.4.3). Catalysed by guanine deaminase: guaD (SR894_09530).
4. Xanthine <=> Urate. Reaction R02103 (paoC, SR894_21195, xdhA, xdhB, paoA), as in step 7 of module M00958.

## Ectoine degradation, ectoine => aspartate (module M00919, complete in this genome)
1. Ectoine <=> N(alpha)-Acetyl-L-2,4-diaminobutyrate. Ectoine + H2O <=> N(alpha)-Acetyl-L-2,4-diaminobutyrate (R09800, EC 3.5.4.44). Catalysed by ectoine hydrolase: doeA (SR894_15340).
2. N(alpha)-Acetyl-L-2,4-diaminobutyrate <=> L-2,4-Diaminobutanoate. N(alpha)-Acetyl-L-2,4-diaminobutyrate + H2O <=> L-2,4-Diaminobutanoate + Acetate (R09801, EC 3.5.1.125). Catalysed by N2-acetyl-L-2,4-diaminobutanoate deacetylase: doeB (SR894_15335).
3. L-2,4-Diaminobutanoate <=> L-Aspartate 4-semialdehyde. Reaction R06977 (ectB, SR894_15320), as in step 3 of module M00033.
4. L-Aspartate 4-semialdehyde <=> L-Aspartate. L-Aspartate 4-semialdehyde + NAD+ + H2O <=> L-Aspartate + NADH + H+ (R09805, EC 1.2.1.-). Catalysed by aspartate-semialdehyde dehydrogenase: SR894_15325.

## Thiamine salvage pathway, HMP/HET => TMP (module M00899, complete in this genome)
1. 5-(2-Hydroxyethyl)-4-methylthiazole <=> 4-Methyl-5-(2-phosphooxyethyl)thiazole. ATP + 5-(2-Hydroxyethyl)-4-methylthiazole <=> ADP + 4-Methyl-5-(2-phosphooxyethyl)thiazole (R04448, EC 2.7.1.50). Catalysed by hydroxyethylthiazole kinase: thiM (SR894_00755).
2. New starting compound: 4-Amino-5-hydroxymethyl-2-methylpyrimidine <=> 4-Amino-2-methyl-5-(phosphooxymethyl)pyrimidine. ATP + 4-Amino-5-hydroxymethyl-2-methylpyrimidine <=> ADP + 4-Amino-2-methyl-5-(phosphooxymethyl)pyrimidine (R03471, EC 2.7.1.49). Catalysed by hydroxymethylpyrimidine/phosphomethylpyrimidine kinase: thiD (SR894_21360), SR894_22460.
3. 4-Amino-2-methyl-5-(phosphooxymethyl)pyrimidine <=> 4-Amino-5-hydroxymethyl-2-methylpyrimidine diphosphate. ATP + 4-Amino-2-methyl-5-(phosphooxymethyl)pyrimidine <=> ADP + 4-Amino-5-hydroxymethyl-2-methylpyrimidine diphosphate (R04509, EC 2.7.4.7). Catalysed by hydroxymethylpyrimidine/phosphomethylpyrimidine kinase: thiD, SR894_22460.
4. 4-Amino-5-hydroxymethyl-2-methylpyrimidine diphosphate + 4-Methyl-5-(2-phosphooxyethyl)thiazole <=> Thiamin monophosphate. 4-Amino-5-hydroxymethyl-2-methylpyrimidine diphosphate + 4-Methyl-5-(2-phosphooxyethyl)thiazole <=> Diphosphate + Thiamin monophosphate (R03223, EC 2.5.1.3). Catalysed by thiamine-phosphate pyrophosphorylase: thiE (SR894_00750).

## UDP-MurNAc biosynthesis, anhMurNAc => UDP-MurNAc (module M00996, complete in this genome)
1. 1,6-Anhydro-N-acetyl-beta-muramate <=> N-Acetylmuramic acid 6-phosphate. ATP + 1,6-Anhydro-N-acetyl-beta-muramate + H2O <=> ADP + N-Acetylmuramic acid 6-phosphate (R12755, EC 2.7.1.170). Catalysed by anhydro-N-acetylmuramic acid kinase: SR894_01610.
2. N-Acetylmuramic acid 6-phosphate <=> N-Acetylmuramate. N-Acetylmuramic acid 6-phosphate + H2O <=> N-Acetylmuramate + Orthophosphate (R11785, EC 3.1.3.105). Catalysed by N-acetyl-D-muramate 6-phosphate phosphatase: SR894_10390.
3. N-Acetylmuramate <=> N-Acetylmuramic acid alpha-1-phosphate. N-Acetylmuramate + ATP <=> N-Acetylmuramic acid alpha-1-phosphate + ADP (R11024, EC 2.7.1.221). Catalysed by N-acetylmuramate 1-kinase: SR894_15095.
4. N-Acetylmuramic acid alpha-1-phosphate <=> UDP-N-acetylmuramate. N-Acetylmuramic acid alpha-1-phosphate + UTP <=> UDP-N-acetylmuramate + Diphosphate (R11025, EC 2.7.7.99). Catalysed by N-acetyl-alpha-D-muramate 1-phosphate uridylyltransferase: SR894_15100.

## Zeaxanthin biosynthesis, lycopene => beta-carotene => zeaxanthin (module M01045, complete in this genome)
1. Lycopene <=> gamma-Carotene (R05341, EC 5.5.1.19). Catalysed by lycopene beta-cyclase: crtY (SR894_03595).
2. gamma-Carotene <=> beta-Carotene (R03824, EC 5.5.1.19). Catalysed by lycopene beta-cyclase: crtY.
3. beta-Carotene => beta-Cryptoxanthin. beta-Carotene + 2 Reduced ferredoxin + H+ + Oxygen <=> beta-Cryptoxanthin + 2 Oxidized ferredoxin + H2O (R07558, EC 1.14.15.24). Catalysed by beta-carotene 3-hydroxylase: SR894_03605.
4. beta-Cryptoxanthin => Zeaxanthin. beta-Cryptoxanthin + 2 Reduced ferredoxin + H+ + Oxygen <=> Zeaxanthin + 2 Oxidized ferredoxin + H2O (R07559, EC 1.14.15.24). Catalysed by beta-carotene 3-hydroxylase: SR894_03605.

## Serine biosynthesis, glycerate-3P => serine (module M00020, complete in this genome)
1. 3-Phospho-D-glycerate <=> 3-Phosphonooxypyruvate. 3-Phospho-D-glycerate + NAD+ <=> 3-Phosphonooxypyruvate + NADH + H+ (R01513, EC 1.1.1.95). Catalysed by D-3-phosphoglycerate dehydrogenase / 2-oxoglutarate reductase: SR894_14005, serA (SR894_20735), SR894_21860.
2. 3-Phosphonooxypyruvate <=> O-Phospho-L-serine. O-Phospho-L-serine + 2-Oxoglutarate <=> 3-Phosphonooxypyruvate + L-Glutamate (R04173, EC 2.6.1.52). Catalysed by phosphoserine aminotransferase: serC.
3. O-Phospho-L-serine <=> L-Serine. O-Phospho-L-serine + H2O <=> L-Serine + Orthophosphate (R00582, EC 3.1.3.3). Catalysed by phosphoserine phosphatase: serB (SR894_06995).

## C10-C20 isoprenoid biosynthesis, bacteria (module M00364, complete in this genome)
1. Dimethylallyl diphosphate + Isopentenyl diphosphate <=> Geranyl diphosphate. Dimethylallyl diphosphate + Isopentenyl diphosphate <=> Diphosphate + Geranyl diphosphate (R01658, EC 2.5.1.1). Catalysed by farnesyl diphosphate synthase: SR894_03620; geranylgeranyl diphosphate synthase, type II: SR894_20745.
2. Geranyl diphosphate + Isopentenyl diphosphate <=> trans,trans-Farnesyl diphosphate. Geranyl diphosphate + Isopentenyl diphosphate <=> Diphosphate + trans,trans-Farnesyl diphosphate (R02003, EC 2.5.1.10). Catalysed by farnesyl diphosphate synthase: SR894_03620; geranylgeranyl diphosphate synthase, type II: SR894_20745.
3. trans,trans-Farnesyl diphosphate + Isopentenyl diphosphate <=> Geranylgeranyl diphosphate. trans,trans-Farnesyl diphosphate + Isopentenyl diphosphate <=> Diphosphate + Geranylgeranyl diphosphate (R02061, EC 2.5.1.29). Catalysed by geranylgeranyl diphosphate synthase, type II: SR894_20745.

## Proline biosynthesis, glutamate => proline (module M00015, complete in this genome)
1. L-Glutamate <=> L-Glutamyl 5-phosphate. ATP + L-Glutamate <=> ADP + L-Glutamyl 5-phosphate (R00239, EC 2.7.2.11). Catalysed by glutamate 5-kinase: proB (SR894_01035).
2. L-Glutamyl 5-phosphate <=> L-Glutamate 5-semialdehyde. L-Glutamate 5-semialdehyde + Orthophosphate + NADP+ <=> L-Glutamyl 5-phosphate + NADPH + H+ (R03313, EC 1.2.1.41). Catalysed by glutamate-5-semialdehyde dehydrogenase: SR894_11355.
3. L-Glutamate 5-semialdehyde <=> (S)-1-Pyrroline-5-carboxylate. L-Glutamate 5-semialdehyde <=> (S)-1-Pyrroline-5-carboxylate + H2O (R03314). Non-enzymatic.
4. (S)-1-Pyrroline-5-carboxylate <=> L-Proline. L-Proline + NADP+ <=> (S)-1-Pyrroline-5-carboxylate + NADPH + H+ (R01251, EC 1.5.1.2). Catalysed by pyrroline-5-carboxylate reductase: proC (SR894_01590).

## UDP-Glc biosynthesis, Glc => UDP-Glc (module M00549, complete in this genome)
1. alpha-D-Glucose <=> alpha-D-Glucose 6-phosphate. Reaction R01786 (glk), as in step 1 of module M00001.
2. alpha-D-Glucose 6-phosphate <=> D-Glucose 1-phosphate. D-Glucose 1-phosphate <=> alpha-D-Glucose 6-phosphate (R00959, EC 5.4.2.2). Catalysed by phosphoglucomutase: pgm (SR894_06555); phosphomannomutase / phosphoglucomutase: SR894_01960.
3. D-Glucose 1-phosphate <=> UDP-glucose. UTP + D-Glucose 1-phosphate <=> Diphosphate + UDP-glucose (R00289, EC 2.7.7.9). Catalysed by UTP--glucose-1-phosphate uridylyltransferase: galU (SR894_10380).

## Betaine biosynthesis, choline => betaine (module M00555, complete in this genome)
1. Choline <=> Betaine aldehyde. Choline + Acceptor <=> Betaine aldehyde + Reduced acceptor (R01025, EC 1.1.99.1). Catalysed by choline dehydrogenase: betA (SR894_08415).
2. Betaine aldehyde <=> Betaine. Betaine aldehyde + NAD+ + H2O <=> Betaine + NADH + 2 H+ (R02565, EC 1.2.1.8). Catalysed by betaine-aldehyde dehydrogenase: betB (SR894_08420), SR894_17745, SR894_19750. Alternatively: Betaine aldehyde + NADP+ + H2O <=> Betaine + NADPH + 2 H+ (R02566, EC 1.2.1.8). Catalysed by betaine-aldehyde dehydrogenase: betB, SR894_17745, SR894_19750.

## Dissimilatory nitrate reduction, nitrate => ammonia (module M00530, complete in this genome)
1. Nitrate <=> Nitrite. Nitrite + Acceptor + H2O <=> Nitrate + Reduced acceptor (R00798, EC 1.7.99.-). Catalysed by nitrate reductase / nitrite oxidoreductase, alpha subunit: SR894_10730; nitrate reductase / nitrite oxidoreductase, beta subunit: narH (SR894_10725); assimilatory nitrate reductase catalytic subunit: SR894_04375; nitrate reductase gamma subunit: narI (SR894_10715). Alternatively: Nitrate + Hydroquinone <=> Nitrite + Quinone + H2O (R09497, EC 1.7.5.1). Catalysed by nitrate reductase / nitrite oxidoreductase, alpha subunit: SR894_10730; nitrate reductase / nitrite oxidoreductase, beta subunit: narH; nitrate reductase gamma subunit: narI.
2. Nitrite <=> Ammonia. Ammonia + 3 NAD+ + 2 H2O <=> Nitrite + 3 NADH + 3 H+ (R00787, EC 1.7.1.15, 1.7.1.4). Catalysed by nitrite reductase (NADH) large subunit: nirB (SR894_04365); nitrite reductase (NADH) small subunit: nirD (SR894_04360); nitrite reductase [NAD(P)H] large subunit: SR894_04370.

## Phosphatidylcholine (PC) biosynthesis, PE => PC (module M00091, complete in this genome)
1. Phosphatidylethanolamine <=> Phosphatidyl-N-methylethanolamine. S-Adenosyl-L-methionine + Phosphatidylethanolamine <=> S-Adenosyl-L-homocysteine + Phosphatidyl-N-methylethanolamine (R02056, EC 2.1.1.17). Catalysed by phosphatidylethanolamine/phosphatidyl-N-methylethanolamine N-methyltransferase: SR894_02470, SR894_03525.
2. Phosphatidyl-N-methylethanolamine <=> Phosphatidyl-N-dimethylethanolamine. S-Adenosyl-L-methionine + Phosphatidyl-N-methylethanolamine <=> S-Adenosyl-L-homocysteine + Phosphatidyl-N-dimethylethanolamine (R03424, EC 2.1.1.71). Catalysed by phosphatidylethanolamine/phosphatidyl-N-methylethanolamine N-methyltransferase: SR894_02470, SR894_03525.
3. Phosphatidyl-N-dimethylethanolamine <=> Phosphatidylcholine. S-Adenosyl-L-methionine + Phosphatidyl-N-dimethylethanolamine <=> S-Adenosyl-L-homocysteine + Phosphatidylcholine (R01320, EC 2.1.1.71). Catalysed by phosphatidylethanolamine/phosphatidyl-N-methylethanolamine N-methyltransferase: SR894_02470, SR894_03525.

## Phosphatidylethanolamine (PE) biosynthesis, PA => PS => PE (module M00093, complete in this genome)
1. Phosphatidate <=> CDP-diacylglycerol. CTP + Phosphatidate <=> Diphosphate + CDP-diacylglycerol (R01799, EC 2.7.7.41). Catalysed by phosphatidate cytidylyltransferase: SR894_02085.
2. CDP-diacylglycerol <=> Phosphatidylserine. CDP-diacylglycerol + L-Serine <=> CMP + Phosphatidylserine (R01800, EC 2.7.8.8). Catalysed by CDP-diacylglycerol---serine O-phosphatidyltransferase: pssA (SR894_17170).
3. Phosphatidylserine <=> Phosphatidylethanolamine. Phosphatidylserine <=> Phosphatidylethanolamine + CO2 (R02055, EC 4.1.1.65). Catalysed by phosphatidylserine decarboxylase: asd (SR894_07095).

## Arginine biosynthesis, ornithine => arginine (module M00844, complete in this genome)
1. Carbamoyl phosphate + L-Ornithine <=> L-Citrulline. Carbamoyl phosphate + L-Ornithine <=> Orthophosphate + L-Citrulline (R01398, EC 2.1.3.3). Catalysed by ornithine carbamoyltransferase: argF (SR894_12645).
2. L-Citrulline + L-Aspartate <=> N-(L-Arginino)succinate. ATP + L-Citrulline + L-Aspartate <=> AMP + Diphosphate + N-(L-Arginino)succinate (R01954, EC 6.3.4.5). Catalysed by argininosuccinate synthase: SR894_11155.
3. N-(L-Arginino)succinate <=> L-Arginine + Fumarate. N-(L-Arginino)succinate <=> Fumarate + L-Arginine (R01086, EC 4.3.2.1). Catalysed by argininosuccinate lyase: argH (SR894_21430).

## Glutathione biosynthesis, glutamate => glutathione (module M00118, complete in this genome)
1. L-Glutamate <=> gamma-L-Glutamyl-L-cysteine. ATP + L-Glutamate + L-Cysteine <=> ADP + Orthophosphate + gamma-L-Glutamyl-L-cysteine (R00894, EC 6.3.2.2). Catalysed by glutamate---cysteine ligase: gshA (SR894_06395).
2. gamma-L-Glutamyl-L-cysteine <=> Glutathione. ATP + gamma-L-Glutamyl-L-cysteine + Glycine <=> ADP + Orthophosphate + Glutathione (R00497, EC 6.3.2.3). Catalysed by glutathione synthase: gshB (SR894_22730).

## Phosphate acetyltransferase-acetate kinase pathway, acetyl-CoA => acetate (module M00579, complete in this genome)
1. Acetyl-CoA <=> Acetyl phosphate. Acetyl-CoA + Orthophosphate <=> CoA + Acetyl phosphate (R00230, EC 2.3.1.8). Catalysed by phosphate acetyltransferase: pta (SR894_04740).
2. Acetyl phosphate <=> Acetate. ATP + Acetate <=> ADP + Acetyl phosphate (R00315, EC 2.7.2.1). Catalysed by acetate kinase: SR894_04745.

## Proline degradation, proline => glutamate (module M00970, complete in this genome)
1. L-Proline <=> (S)-1-Pyrroline-5-carboxylate. L-Proline + Quinone <=> (S)-1-Pyrroline-5-carboxylate + Hydroquinone (R01253, EC 1.5.5.2). Catalysed by RHH-type transcriptional regulator, proline utilization regulon repressor / proline dehydrogenase / delta 1-pyrroline-5-carboxylate dehydrogenase: putA (SR894_12215).
2. (S)-1-Pyrroline-5-carboxylate <=> L-Glutamate 5-semialdehyde. L-Glutamate 5-semialdehyde <=> (S)-1-Pyrroline-5-carboxylate + H2O (R03314). Non-enzymatic.
3. L-Glutamate 5-semialdehyde <=> L-Glutamate. L-Glutamate 5-semialdehyde + NADP+ + H2O <=> L-Glutamate + NADPH + H+ (R13148, EC 1.2.1.88). Catalysed by RHH-type transcriptional regulator, proline utilization regulon repressor / proline dehydrogenase / delta 1-pyrroline-5-carboxylate dehydrogenase: putA.

## Tetrahydrofolate biosynthesis, GTP => THF (module M00126, partly present)
1. GTP <=> Formamidopyrimidine nucleoside triphosphate. GTP + H2O <=> Formamidopyrimidine nucleoside triphosphate (R00428, EC 3.5.4.16). Catalysed by GTP cyclohydrolase IA: folE (SR894_08910); GTP cyclohydrolase IB: folE2 (SR894_19090).
2. Formamidopyrimidine nucleoside triphosphate <=> 2,5-Diaminopyrimidine nucleoside triphosphate. Formamidopyrimidine nucleoside triphosphate + H2O <=> 2,5-Diaminopyrimidine nucleoside triphosphate + Formate (R05046, EC 3.5.4.16). Catalysed by GTP cyclohydrolase IA: folE; GTP cyclohydrolase IB: folE2.
3. 2,5-Diaminopyrimidine nucleoside triphosphate <=> 2,5-Diamino-6-(5'-triphosphoryl-3',4'-trihydroxy-2'-oxopentyl)-amino-4-oxopyrimidine (R05048, EC 3.5.4.16). Catalysed by GTP cyclohydrolase IA: folE; GTP cyclohydrolase IB: folE2.
4. 2,5-Diamino-6-(5'-triphosphoryl-3',4'-trihydroxy-2'-oxopentyl)-amino-4-oxopyrimidine <=> 7,8-Dihydroneopterin 3'-triphosphate. 7,8-Dihydroneopterin 3'-triphosphate + H2O <=> 2,5-Diamino-6-(5'-triphosphoryl-3',4'-trihydroxy-2'-oxopentyl)-amino-4-oxopyrimidine (R04639, EC 3.5.4.16). Catalysed by GTP cyclohydrolase IA: folE; GTP cyclohydrolase IB: folE2.
5. 7,8-Dihydroneopterin 3'-triphosphate <=> Dihydroneopterin phosphate. Reaction R04638. No gene is listed for this step.
6. Dihydroneopterin phosphate <=> 7,8-Dihydroneopterin. Reaction R04621. No gene is listed for this step.
7. 7,8-Dihydroneopterin <=> 6-(Hydroxymethyl)-7,8-dihydropterin. 7,8-Dihydroneopterin <=> Glycolaldehyde + 6-(Hydroxymethyl)-7,8-dihydropterin (R03504, EC 4.1.2.25). Catalysed by 7,8-dihydroneopterin aldolase/epimerase/oxygenase: folB (SR894_15040).
8. 6-(Hydroxymethyl)-7,8-dihydropterin <=> 6-Hydroxymethyl-7,8-dihydropterin diphosphate. ATP + 6-(Hydroxymethyl)-7,8-dihydropterin <=> AMP + 6-Hydroxymethyl-7,8-dihydropterin diphosphate (R03503, EC 2.7.6.3). Catalysed by 2-amino-4-hydroxy-6-hydroxymethyldihydropteridine diphosphokinase: folK (SR894_01525), folK (SR894_15045), folK (SR894_20695).
9. From the product of step 7: 6-(Hydroxymethyl)-7,8-dihydropterin <=> Dihydropteroate. 6-(Hydroxymethyl)-7,8-dihydropterin + 4-Aminobenzoate <=> Dihydropteroate + H2O (R03066, EC 2.5.1.15). Catalysed by dihydropteroate synthase: folP (SR894_01435).
10. From the product of step 8: 6-Hydroxymethyl-7,8-dihydropterin diphosphate <=> Dihydropteroate. 6-Hydroxymethyl-7,8-dihydropterin diphosphate + 4-Aminobenzoate <=> Diphosphate + Dihydropteroate (R03067, EC 2.5.1.15). Catalysed by dihydropteroate synthase: folP.
11. Dihydropteroate <=> Dihydrofolate. ATP + Dihydropteroate + L-Glutamate <=> ADP + Orthophosphate + Dihydrofolate (R02237, EC 6.3.2.12, 6.3.2.17). Catalysed by dihydrofolate synthase / folylpolyglutamate synthase: folC (SR894_09120).
12. Dihydrofolate <=> Tetrahydrofolate. Tetrahydrofolate + NAD+ <=> Dihydrofolate + NADH + H+ (R00936, EC 1.5.1.3). Catalysed by dihydrofolate reductase: SR894_06535. Alternatively: Tetrahydrofolate + NADP+ <=> Dihydrofolate + NADPH + H+ (R00939, EC 1.5.1.3). Catalysed by dihydrofolate reductase: SR894_06535.

## Reductive pentose phosphate cycle (Calvin cycle) (module M00165, partly present)
1. CO2 + D-Ribulose 1,5-bisphosphate <=> 3-Phospho-D-glycerate. Reaction R00024. No gene is listed for this step.
2. 3-Phospho-D-glycerate <=> 3-Phospho-D-glyceroyl phosphate. Reaction R01512 (SR894_22805), as in step 7 of module M00001.
3. 3-Phospho-D-glyceroyl phosphate <=> D-Glyceraldehyde 3-phosphate. Reaction R01061 (SR894_11250, gap), as in step 6 of module M00001.
4. D-Glyceraldehyde 3-phosphate <=> Glycerone phosphate. Reaction R01015 (tpiA), as in step 5 of module M00001.
5. D-Glyceraldehyde 3-phosphate + Glycerone phosphate <=> D-Fructose 1,6-bisphosphate. Reaction R01068 (fba, SR894_18245), as in step 4 of module M00001.
6. D-Fructose 1,6-bisphosphate <=> D-Fructose 6-phosphate. Reaction R00762. No gene is listed for this step.
7. D-Fructose 6-phosphate + D-Glyceraldehyde 3-phosphate <=> D-Erythrose 4-phosphate + D-Xylulose 5-phosphate. Reaction R01067 (SR894_14370, SR894_14375, tkt), as in step 1 of module M00007.
8. D-Erythrose 4-phosphate + Glycerone phosphate <=> Sedoheptulose 1,7-bisphosphate. Sedoheptulose 1,7-bisphosphate <=> Glycerone phosphate + D-Erythrose 4-phosphate (R01829, EC 4.1.2.13). Catalysed by fructose-bisphosphate aldolase, class II: fba; fructose-bisphosphate aldolase, class I: SR894_18245.
9. From the product of step 7: D-Erythrose 4-phosphate + D-Fructose 6-phosphate <=> Sedoheptulose 7-phosphate + D-Glyceraldehyde 3-phosphate. Reaction R08575 (tal), as in step 2 of module M00007.
10. From the product of step 8: Sedoheptulose 1,7-bisphosphate <=> Sedoheptulose 7-phosphate. Reaction R01845. No gene is listed for this step.
11. Sedoheptulose 7-phosphate + D-Glyceraldehyde 3-phosphate <=> D-Ribose 5-phosphate + D-Xylulose 5-phosphate. Reaction R01641 (SR894_14370, SR894_14375, tkt), as in step 3 of module M00007.
12. D-Ribose 5-phosphate <=> D-Ribulose 5-phosphate. Reaction R01056 (rpiA, SR894_14445), as in step 5 of module M00007.
13. From the product of step 11: D-Xylulose 5-phosphate <=> D-Ribulose 5-phosphate. Reaction R01529 (rpe), as in step 4 of module M00007.
14. D-Ribulose 5-phosphate <=> D-Ribulose 1,5-bisphosphate. ATP + D-Ribulose 5-phosphate <=> ADP + D-Ribulose 1,5-bisphosphate (R01523, EC 2.7.1.19). Catalysed by phosphoribulokinase: SR894_13140.

## Cobalamin biosynthesis, aerobic, uroporphyrinogen III => precorrin 2 => cobyrinate a,c-diamide (module M00925, partly present)
1. Uroporphyrinogen III <=> Precorrin 2. 2 S-Adenosyl-L-methionine + Uroporphyrinogen III <=> 2 S-Adenosyl-L-homocysteine + Precorrin 2 (R03194, EC 2.1.1.107). Catalysed by uroporphyrin-III C-methyltransferase: cobA (SR894_04380), cobA (SR894_09185); uroporphyrin-III C-methyltransferase: SR894_21450.
2. Precorrin 2 <=> Precorrin 3A. S-Adenosyl-L-methionine + Precorrin 2 <=> S-Adenosyl-L-homocysteine + Precorrin 3A + H+ (R03948, EC 2.1.1.130). Catalysed by precorrin-2/cobalt-factor-2 C20-methyltransferase: cobI (SR894_11760).
3. Precorrin 3A <=> Precorrin 3B. Precorrin 3A + Oxygen + NADH + H+ <=> Precorrin 3B + NAD+ + H2O (R05217, EC 1.14.13.83). Catalysed by precorrin-3B synthase: SR894_11770.
4. Precorrin 3B <=> Precorrin 4. S-Adenosyl-L-methionine + Precorrin 3B <=> S-Adenosyl-L-homocysteine + Precorrin 4 (R05180, EC 2.1.1.131). Catalysed by precorrin-3B C17-methyltransferase / cobalt-factor III methyltransferase: cobJ (SR894_11755).
5. Precorrin 4 <=> Precorrin 5. S-Adenosyl-L-methionine + Precorrin 4 <=> S-Adenosyl-L-homocysteine + Precorrin 5 (R05181, EC 2.1.1.133). Catalysed by precorrin-4/cobalt-precorrin-4 C11-methyltransferase: cobM (SR894_11735).
6. Precorrin 5 <=> Precorrin 6X. Precorrin 6X + Acetate + S-Adenosyl-L-homocysteine <=> Precorrin 5 + S-Adenosyl-L-methionine + H2O (R05219, EC 2.1.1.152). Catalysed by precorrin-6A synthase: cobF (SR894_11730).
7. Precorrin 6X <=> Precorrin 6Y. Precorrin 6Y + NADP+ <=> Precorrin 6X + NADPH + H+ (R05150, EC 1.3.1.54). Catalysed by precorrin-6A/cobalt-precorrin-6A reductase: SR894_11750.
8. Precorrin 6Y <=> Precorrin 8X. 2 S-Adenosyl-L-methionine + Precorrin 6Y <=> 2 S-Adenosyl-L-homocysteine + Precorrin 8X + CO2 (R05149, EC 2.1.1.132). Catalysed by precorrin-6B C5,15-methyltransferase / cobalt-precorrin-6B C5,C15-methyltransferase: cbiE (SR894_11745).
9. Precorrin 8X <=> Hydrogenobyrinate (R05177, EC 5.4.99.61). Catalysed by precorrin-8X/cobalt-precorrin-8 methylmutase: SR894_11765.
10. Hydrogenobyrinate <=> Hydrogenobyrinate a,c diamide. Hydrogenobyrinate + 2 L-Glutamine + 2 ATP + 2 H2O <=> Hydrogenobyrinate a,c diamide + 2 Orthophosphate + 2 L-Glutamate + 2 ADP (R05224, EC 6.3.5.9). Catalysed by cobyrinic acid a,c-diamide synthase: SR894_11785.
11. Hydrogenobyrinate a,c diamide <=> Cob(II)yrinate a,c diamide. Hydrogenobyrinate a,c diamide + Cobalt ion + ATP + H2O <=> Cob(II)yrinate a,c diamide + Orthophosphate + ADP + H+ (R05227, EC 6.6.1.2). Catalysed by cobaltochelatase CobN: cobN (SR894_11775).

## Methionine salvage pathway (module M00034, partly present)
1. L-Methionine <=> S-Adenosyl-L-methionine. Orthophosphate + Diphosphate + S-Adenosyl-L-methionine <=> ATP + L-Methionine + H2O (R00177, EC 2.5.1.6). Catalysed by S-adenosylmethionine synthetase: metK (SR894_22830).
2. S-Adenosyl-L-methionine <=> S-Adenosylmethioninamine. Reaction R00178 (speD), as in step 3 of module M00133.
3. S-Adenosylmethioninamine <=> 5'-Methylthioadenosine. Reaction R01920 (speE), as in step 4 of module M00133.
4. 5'-Methylthioadenosine <=> 5-Methylthio-D-ribose. 5'-Methylthioadenosine + H2O <=> Adenine + 5-Methylthio-D-ribose (R01401, EC 3.2.2.9). Catalysed by adenosylhomocysteine nucleosidase: mtnN (SR894_10570).
5. 5-Methylthio-D-ribose <=> S-Methyl-5-thio-D-ribose 1-phosphate. ATP + 5-Methylthio-D-ribose <=> ADP + S-Methyl-5-thio-D-ribose 1-phosphate (R04143, EC 2.7.1.100). Catalysed by 5-methylthioribose kinase: mtnK (SR894_17835).
  Alternative to steps 4-5: 5'-Methylthioadenosine <=> S-Methyl-5-thio-D-ribose 1-phosphate. 5'-Methylthioadenosine + Orthophosphate <=> Adenine + S-Methyl-5-thio-D-ribose 1-phosphate (R01402, EC 2.4.2.28). Catalysed by purine-nucleoside/S-methyl-5'-thioadenosine phosphorylase / adenosine deaminase: pgeF.
6. S-Methyl-5-thio-D-ribose 1-phosphate <=> S-Methyl-5-thio-D-ribulose 1-phosphate (R04420, EC 5.3.1.23). Catalysed by methylthioribose-1-phosphate isomerase: mtnA (SR894_17815).
7. S-Methyl-5-thio-D-ribulose 1-phosphate <=> 2,3-Diketo-5-methylthiopentyl-1-phosphate. S-Methyl-5-thio-D-ribulose 1-phosphate <=> 2,3-Diketo-5-methylthiopentyl-1-phosphate + H2O (R07392, EC 4.2.1.109). Catalysed by methylthioribulose-1-phosphate dehydratase: mtnB (SR894_17820).
8. 2,3-Diketo-5-methylthiopentyl-1-phosphate <=> 2-Hydroxy-3-keto-5-methylthiopentenyl-1-phosphate. Reaction R07393. No gene is listed for this step.
9. 2-Hydroxy-3-keto-5-methylthiopentenyl-1-phosphate <=> 1,2-Dihydroxy-5-(methylthio)pent-1-en-3-one. Reaction R07394. No gene is listed for this step.
  Alternative to steps 8-9: 2,3-Diketo-5-methylthiopentyl-1-phosphate <=> 1,2-Dihydroxy-5-(methylthio)pent-1-en-3-one. 2,3-Diketo-5-methylthiopentyl-1-phosphate + H2O <=> 1,2-Dihydroxy-5-(methylthio)pent-1-en-3-one + Orthophosphate (R07395, EC 3.1.3.77). Catalysed by enolase-phosphatase E1: mtnC (SR894_17825).
10. 1,2-Dihydroxy-5-(methylthio)pent-1-en-3-one <=> 4-Methylthio-2-oxobutanoic acid. 1,2-Dihydroxy-5-(methylthio)pent-1-en-3-one + Oxygen <=> 4-Methylthio-2-oxobutanoic acid + Formate (R07364, EC 1.13.11.54). Catalysed by 1,2-dihydroxy-3-keto-5-methylthiopentene dioxygenase: SR894_17830.
11. 4-Methylthio-2-oxobutanoic acid => L-Methionine. Reaction R07396 or R12507. No gene is listed for this step.

## Pentose phosphate pathway (Pentose phosphate cycle) (module M00004, partly present)
1. beta-D-Glucose 6-phosphate <=> D-Glucono-1,5-lactone 6-phosphate. Reaction R02736 (zwf), as in step 1 of module M00008. Alternatively: beta-D-Glucose 6-phosphate + NAD+ <=> D-Glucono-1,5-lactone 6-phosphate + NADH + H+ (R10907, EC 1.1.1.363). Catalysed by glucose-6-phosphate 1-dehydrogenase: zwf.
2. D-Glucono-1,5-lactone 6-phosphate <=> 6-Phospho-D-gluconate. Reaction R02035 (pgl), as in step 2 of module M00008.
3. 6-Phospho-D-gluconate <=> D-Ribulose 5-phosphate. Reaction R01528 or R10221. No gene is listed for this step.
4. D-Ribulose 5-phosphate <=> D-Xylulose 5-phosphate. Reaction R01529 (rpe), as in step 4 of module M00007.
5. From the product of step 3: D-Ribulose 5-phosphate <=> D-Ribose 5-phosphate. Reaction R01056 (rpiA, SR894_14445), as in step 5 of module M00007.
6. D-Ribose 5-phosphate + D-Xylulose 5-phosphate <=> Sedoheptulose 7-phosphate + D-Glyceraldehyde 3-phosphate. Reaction R01641 (SR894_14370, SR894_14375, tkt), as in step 3 of module M00007.
7. Sedoheptulose 7-phosphate + D-Glyceraldehyde 3-phosphate <=> D-Erythrose 4-phosphate + D-Fructose 6-phosphate. Reaction R08575 (tal), as in step 2 of module M00007.
8. D-Erythrose 4-phosphate + D-Xylulose 5-phosphate <=> D-Fructose 6-phosphate + D-Glyceraldehyde 3-phosphate. Reaction R01067 (SR894_14370, SR894_14375, tkt), as in step 1 of module M00007.
9. D-Fructose 6-phosphate <=> alpha-D-Glucose 6-phosphate. Reaction R13199 (pgi), as in step 2 of module M00001.
10. alpha-D-Glucose 6-phosphate <=> beta-D-Glucose 6-phosphate (R02739, EC 5.1.3.15, 5.3.1.9). Catalysed by glucose-6-phosphate 1-epimerase: SR894_05480; glucose-6-phosphate isomerase: pgi.

## Cobalamin biosynthesis, anaerobic, uroporphyrinogen III => sirohydrochlorin => cobyrinate a,c-diamide (module M00924, partly present)
1. Uroporphyrinogen III <=> Precorrin 2. Reaction R03194 (cobA, SR894_21450), as in step 1 of module M00925.
2. Precorrin 2 <=> Sirohydrochlorin. Reaction R03947. No gene is listed for this step.
3. Sirohydrochlorin <=> Cobalt-sirohydrochlorin. Reaction R05807. No gene is listed for this step.
4. Cobalt-sirohydrochlorin <=> Cobalt-factor III. Cobalt-sirohydrochlorin + S-Adenosyl-L-methionine <=> Cobalt-factor III + S-Adenosyl-L-homocysteine (R05808, EC 2.1.1.151). Catalysed by precorrin-2/cobalt-factor-2 C20-methyltransferase: cobI.
5. Cobalt-factor III <=> Cobalt-precorrin 4. S-Adenosyl-L-methionine + Cobalt-factor III + Reduced acceptor <=> S-Adenosyl-L-homocysteine + Cobalt-precorrin 4 + Acceptor (R11580, EC 2.1.1.272). Catalysed by precorrin-3B C17-methyltransferase / cobalt-factor III methyltransferase: cobJ.
